Tyrosine, Tryptophan, and Phenylalanine Metabolism in Arthrobacter castelli DSM 16402
Subsystem of EMBL GEMs Arthrobacter castelli DSM 16402, a genome-scale metabolic model of Arthrobacter castelli DSM 16402. It holds 20 reactions and 23 genes.
The model file names no subsystems; reactions are grouped by the subsystem or pathway that their identifiers have in BiGG, VMH, KEGG or MetaCyc, so a group may be only a fragment of its pathway.

1. 3-deoxy-D-arabino-heptulosonate 7-phosphate synthetase (DDPA), EC 2.5.1.54
   D-Erythrose 4-phosphate + H2O + Phosphoenolpyruvate -> 2-Dehydro-3-deoxy-D-arabino-heptonate 7-phosphate + Phosphate  (cytosol)
   Genes: WP_026819657.1

2. 3-dehydroquinate synthase (DHQS), EC 4.2.3.4
   2-Dehydro-3-deoxy-D-arabino-heptonate 7-phosphate -> 3-Dehydroquinate + Phosphate  (cytosol)
   Genes: WP_026818380.1

3. 3-dehydroquinate dehydratase, irreversible (DHQTi), EC 4.2.1.10
   3-Dehydroquinate -> 3-Dehydroshikimate + H2O  (cytosol)
   Genes: WP_026819555.1

4. Shikimate dehydrogenase (SHK3Dr), EC 1.1.1.282
   3-Dehydroshikimate + H+ + NADPH <-> NADP+ + Shikimate  (cytosol)
   Genes: WP_026818378.1 or WP_026818585.1 or WP_026819162.1

5. Shikimate kinase (SHKK), EC 2.7.1.71
   ATP + Shikimate -> ADP + H+ + Shikimate 5-phosphate  (cytosol)
   Genes: WP_035768191.1

6. 3-phosphoshikimate 1-carboxyvinyltransferase (PSCVT), EC 2.5.1.19
   Phosphoenolpyruvate + Shikimate 5-phosphate <-> 5-O-(1-Carboxyvinyl)-3-phosphoshikimate + Phosphate  (cytosol)
   Genes: WP_026819678.1 or WP_026820295.1

7. Chorismate synthase (CHORS), EC 4.2.3.5
   5-O-(1-Carboxyvinyl)-3-phosphoshikimate -> Chorismate + Phosphate  (cytosol)
   Genes: WP_026818379.1

8. Anthranilate synthase (ANS), EC 4.1.3.27
   Chorismate + L-Glutamine -> Anthranilate + L-Glutamate + H+ + Pyruvate  (cytosol)
   Genes: WP_026818555.1

9. Anthranilate phosphoribosyltransferase (ANPRT), EC 2.4.2.18
   Anthranilate + 5-Phospho-alpha-D-ribose 1-diphosphate -> Diphosphate + N-(5-Phospho-D-ribosyl)anthranilate  (cytosol)
   Genes: WP_081416437.1

10. Phosphoribosylanthranilate isomerase (irreversible) (PRAIi), EC 5.3.1.24
   N-(5-Phospho-D-ribosyl)anthranilate -> 1-(2-Carboxyphenylamino)-1-deoxy-D-ribulose 5-phosphate  (cytosol)
   Genes: WP_026820702.1

11. Indole-3-glycerol-phosphate synthase (IGPS), EC 4.1.1.48
   1-(2-Carboxyphenylamino)-1-deoxy-D-ribulose 5-phosphate + H+ -> C'-(3-Indolyl)-glycerol 3-phosphate + CO2 + H2O  (cytosol)
   Genes: WP_026818552.1

12. Tryptophan synthase (indoleglycerol phosphate) (TRPS1), EC 4.2.1.20
   C'-(3-Indolyl)-glycerol 3-phosphate + L-Serine -> Glyceraldehyde 3-phosphate + H2O + L-Tryptophan  (cytosol)
   Genes: WP_026818551.1 and WP_051298480.1

13. Tryptophan synthase (indoleglycerol phosphate) (TRPS3), EC 4.2.1.20
   C'-(3-Indolyl)-glycerol 3-phosphate -> Glyceraldehyde 3-phosphate + Indole  (cytosol)
   Genes: WP_026818551.1 and WP_051298480.1

14. Tryptophan synthase (indole) (TRPS2), EC 4.2.1.20
   Indole + L-Serine -> H2O + L-Tryptophan  (cytosol)
   Genes: WP_026818551.1 and WP_051298480.1

15. Phenylalanine transaminase (PHETA1), EC 2.6.1.9
   2-Oxoglutarate + L-Phenylalanine <-> L-Glutamate + Phenylpyruvate  (cytosol)
   Genes: WP_026819930.1 or WP_026820494.1 or WP_026820614.1 or WP_051298709.1 or WP_051299507.1

16. Tyrosine transaminase (TYRTA), EC 2.6.1.1, 2.6.1.5, 2.6.1.57
   2-Oxoglutarate + L-Tyrosine <-> 3-(4-Hydroxyphenyl)pyruvate + L-Glutamate  (cytosol)
   Genes: WP_026820494.1 or WP_026820614.1 or WP_051298709.1 or WP_051299507.1

17. Chorismate mutase (CHORM), EC 5.4.99.5
   Chorismate -> Prephenate  (cytosol)
   Genes: WP_026818922.1

18. Prephenate dehydrogenase (PPND), EC 1.3.1.12
   NAD+ + Prephenate -> 3-(4-Hydroxyphenyl)pyruvate + CO2 + NADH  (cytosol)
   Genes: WP_026818922.1 or WP_026819678.1

19. Prephenate dehydratase (PPNDH), EC 4.2.1.91
   H+ + Prephenate -> CO2 + H2O + Phenylpyruvate  (cytosol)
   Genes: WP_051299677.1

20. Quinate dehydrogenase (QUINDH), EC 1.1.1.282
   NAD+ + Quinate <-> 3-Dehydroquinate + 2 H+ + NADH  (cytosol)
   Genes: WP_026819162.1

Genes: WP_081416437.1, WP_026818555.1, WP_026818922.1, WP_026818379.1, WP_026819657.1, WP_026818380.1, WP_026819555.1, WP_026818552.1, WP_026819930.1, WP_026820494.1, WP_026820614.1, WP_051298709.1, WP_051299507.1, WP_026819678.1, WP_051299677.1, WP_026820702.1, WP_026820295.1, WP_026819162.1, WP_026818378.1, WP_026818585.1, WP_035768191.1, WP_026818551.1, WP_051298480.1